One subsystem of AGORA 1.03 Bifidobacterium longum NCC2705, a genome-scale metabolic model of Bifidobacterium longum NCC2705: 16 reactions and 14 genes.

1. L-aspartate oxidase, EC 1.4.3.16, 1.4.3.2
   L-aspartate(1-) + H2O + O2 -> Hydrogen peroxide + Ammonium + Oxaloacetate  (cytosol)
   Genes: 206672.9.peg.235

2. L-aspartate oxidase, EC 1.5.99
   L-aspartate(1-) + Fumarate -> H+ + Iminoaspartate + Succinate  (cytosol)

3. quinolinate synthase, EC 2.5.1.72
   Dihydroxyacetone phosphate + Iminoaspartate -> 2 H2O + phosphate + quinolinate(2-)  (cytosol)
   Genes: 206672.9.peg.234

4. Nicotinate-Nucleotide Diphosphorylase (Carboxylating), EC 2.4.2.19
   2 H+ + 5-Phospho-alpha-D-ribose 1-diphosphate + quinolinate(2-) -> CO2 + Nicotinate D-ribonucleotide + Diphosphate  (cytosol)
   Genes: 206672.9.peg.236

5. Nicotinate-Nucleotide Adenylyltransferase, EC 2.7.7.1, 2.7.7.18
   ATP + H+ + Nicotinate D-ribonucleotide -> Deamino-NAD+ + Diphosphate  (cytosol)
   Genes: 206672.9.peg.736

6. NAD synthase (nh3), EC 6.3.1.5, 6.3.5.1
   ATP + Deamino-NAD+ + Ammonium -> AMP + H+ + NAD+ + Diphosphate  (cytosol)
   Genes: 206672.9.peg.656

7. NAD Synthase (Glutamine-Hydrolysing), EC 6.3.5.1
   ATP + Deamino-NAD+ + L-glutamine + H2O -> AMP + L-glutamate(1-) + H+ + NAD+ + Diphosphate  (cytosol)
   Genes: 206672.9.peg.656

8. Nicotinate D-Ribonucleotide Phosphohydrolase, EC 3.1.3.-, 3.1.3.5
   H2O + Nicotinate D-ribonucleotide -> Nicotinate D-ribonucleoside + phosphate  (cytosol)
   Genes: 206672.9.peg.16 or 206672.9.peg.27

9. L-aspartate oxidase, EC 1.4.3.16
   L-aspartate(1-) + O2 -> Hydrogen peroxide + H+ + Iminoaspartate  (cytosol)
   Genes: 206672.9.peg.235

10. L-aspartate oxidase
   L-aspartate(1-) + FMN -> Reduced FMN + H+ + Iminoaspartate  (cytosol)
   Genes: 206672.9.peg.1307

11. NAD Kinase, EC 2.7.1.23
   ATP + NAD+ -> ADP + H+ + NADP+  (cytosol)
   Genes: 206672.9.peg.748

12. NAD kinase (dTTP), EC 2.7.1.23
   dTTP + NAD+ -> dTDP + H+ + NADP+  (cytosol)
   Genes: 206672.9.peg.748

13. nicotinamidase, EC 3.5.1.19
   H2O + Nicotinamide -> Nicotinate + Ammonium  (cytosol)
   Genes: 206672.9.peg.595

14. NAPRTase, EC 2.4.2.11
   H+ + Nicotinate + 5-Phospho-alpha-D-ribose 1-diphosphate -> Nicotinate D-ribonucleotide + Diphosphate  (cytosol)
   Genes: 206672.9.peg.1023

15. NAD(P) transhydrogenase (B-specific)
   NAD+ + NADPH <-> NADH + NADP+  (cytosol)
   Genes: 206672.9.peg.549 and 206672.9.peg.550 and 206672.9.peg.551

16. NAD(P) transhydrogenase, EC 1.6.1.1
   2 H+ [extracellular space] + NADH [cytosol] + NADP+ [cytosol] -> 2 H+ [cytosol] + NAD+ [cytosol] + NADPH [cytosol]
   Genes: 206672.9.peg.549 and 206672.9.peg.550 and 206672.9.peg.551

Subsystem: NAD metabolism